Glycerolipid metabolism - Burkholderia pseudomallei A79A
KEGG pathway bpso00561
Organism: Burkholderia pseudomallei A79A (Prokaryotes > Bacteria > Betaproteobacteria > Burkholderia)
Derived from the reference map by orthology, which does not show that the pathway is active here.
Class: Metabolism > Lipid metabolism

## Acylglycerol degradation (module M00098, complete in this genome)
1) Triacylglycerol => 1,2-Diacyl-sn-glycerol. Triacylglycerol + H2O <=> 1,2-Diacyl-sn-glycerol + Fatty acid (R02250, EC 3.1.1.3). Catalysed by triacylglycerol lipase: lip (X996_5176), lipA (X996_5801).
2) 1,2-Diacyl-sn-glycerol => 1-Acylglycerol. 1,2-Diacyl-sn-glycerol + H2O <=> 1-Acylglycerol + Fatty acid (R02687, EC 3.1.1.3). Catalysed by triacylglycerol lipase: lip, lipA.
3) 1-Acylglycerol => Glycerol. 1-Acylglycerol + H2O <=> Glycerol + Fatty acid (R01351, EC 3.1.1.23). Catalysed by acylglycerol lipase: X996_1652.

## Further reactions
* 1-Acyl-sn-glycerol 3-phosphate => Phosphatidate. Phosphatidate + CoA <=> 1-Acyl-sn-glycerol 3-phosphate + Acyl-CoA (R02241, EC 2.3.1.51). Catalysed by 1-acyl-sn-glycerol-3-phosphate acyltransferase: X996_35, X996_1472.
* Glycerol => sn-Glycerol 3-phosphate. ATP + Glycerol <=> ADP + sn-Glycerol 3-phosphate (R00847, EC 2.7.1.30). Catalysed by glycerol kinase: glpK (X996_13).
* Acyl phosphate + sn-Glycerol 3-phosphate => 1-Acyl-sn-glycerol 3-phosphate. Acyl phosphate + sn-Glycerol 3-phosphate <=> 1-Acyl-sn-glycerol 3-phosphate + Orthophosphate (R12241, EC 2.3.1.275). Catalysed by acyl phosphate:glycerol-3-phosphate acyltransferase: plsY (X996_3336).
* 1,2-Diacyl-sn-glycerol => Phosphatidate. ATP + 1,2-Diacyl-sn-glycerol <=> ADP + Phosphatidate (R02240, EC 2.7.1.107). Catalysed by diacylglycerol kinase (ATP): X996_3028.
* Digalactosyl-diacylglycerol => 1,2-Diacyl-3-beta-D-galactosyl-sn-glycerol. Digalactosyl-diacylglycerol + H2O <=> 1,2-Diacyl-3-beta-D-galactosyl-sn-glycerol + D-Galactose (R04470, EC 3.2.1.22). Catalysed by alpha-galactosidase: X996_5441.
* 1,2-Diacyl-sn-glycerol => 1,2-Diacyl-3-alpha-D-glucosyl-sn-glycerol. UDP-glucose + 1,2-Diacyl-sn-glycerol <=> UDP + 1,2-Diacyl-3-alpha-D-glucosyl-sn-glycerol (R10850, EC 2.4.1.337). Catalysed by 1,2-diacylglycerol 3-alpha-glucosyltransferase/glucuronosyltransferase: X996_3027.
* Glycerone => Glycerone phosphate. ATP + Glycerone <=> ADP + Glycerone phosphate (R01011, EC 2.7.1.29). Catalysed by triose/dihydroxyacetone kinase / FAD-AMP lyase (cyclizing): dak (X996_2322).
* Glycerone => Glycerone phosphate. Phosphoenolpyruvate + Glycerone <=> Pyruvate + Glycerone phosphate (R01012, EC 2.7.1.121). Catalysed by phosphoenolpyruvate---glycerone phosphotransferase subunit DhaK: X996_4864; phosphoenolpyruvate---glycerone phosphotransferase subunit DhaL: dhaL (X996_4863).
* D-Glyceraldehyde <=> D-Glycerate. D-Glyceraldehyde + NAD+ + H2O <=> D-Glycerate + NADH + H+ (R01752, EC 1.2.1.3). Catalysed by aldehyde dehydrogenase (NAD+): X996_3181, X996_2257.
* D-Glycerate => 2-Phospho-D-glycerate. D-Glycerate + ATP <=> 2-Phospho-D-glycerate + ADP (R08572, EC 2.7.1.165). Catalysed by glycerate 2-kinase: X996_2103, X996_5006.
* Glycerol <=> D-Glyceraldehyde. Glycerol + NADP+ <=> D-Glyceraldehyde + NADPH + H+ (R01041, EC 1.1.1.2). Catalysed by alcohol dehydrogenase (NADP+): X996_520.
* Acyl-[acyl-carrier protein] => Acyl phosphate. Acyl-[acyl-carrier protein] + Orthophosphate <=> Acyl phosphate + Acyl-carrier protein (R12240, EC 2.3.1.274). Catalysed by phosphate acyltransferase: plsX (X996_1718).

## Modules complete in this genome
* Acylglycerol degradation (M00098)
